A KEGG organism pathway
Organism: Mycobacterium tuberculosis variant bovis BCG Mexico (Prokaryotes > Bacteria > Actinomycetota > Mycobacterium)
Derived from the reference map by orthology, which does not show that the pathway is active here.

## Reactions
* UDP-N-acetyl-alpha-D-glucosamine => UDP-N-acetyl-3-(1-carboxyvinyl)-D-glucosamine. Phosphoenolpyruvate + UDP-N-acetyl-alpha-D-glucosamine <=> UDP-N-acetyl-3-(1-carboxyvinyl)-D-glucosamine + Orthophosphate (R00660, EC 2.5.1.7). Catalysed by UDP-N-acetylglucosamine 1-carboxyvinyltransferase: murA (BCGMEX_1348).
* UDP-N-acetyl-3-(1-carboxyvinyl)-D-glucosamine => UDP-N-acetylmuramate. UDP-N-acetylmuramate + NAD+ <=> UDP-N-acetyl-3-(1-carboxyvinyl)-D-glucosamine + NADH + H+ (R03191, EC 1.3.1.98). Catalysed by UDP-N-acetylmuramate dehydrogenase: murB (BCGMEX_0494).
* UDP-N-acetylmuramate => UDP-N-acetylmuramoyl-L-alanine. ATP + UDP-N-acetylmuramate + L-Alanine <=> ADP + Orthophosphate + UDP-N-acetylmuramoyl-L-alanine (R03193, EC 6.3.2.8). Catalysed by UDP-N-acetylmuramate--alanine ligase: murC (BCGMEX_2156c).
* UDP-N-acetylmuramoyl-L-alanine => UDP-N-acetylmuramoyl-L-alanyl-D-glutamate. ATP + UDP-N-acetylmuramoyl-L-alanine + D-Glutamate <=> ADP + Orthophosphate + UDP-N-acetylmuramoyl-L-alanyl-D-glutamate (R02783, EC 6.3.2.9). Catalysed by UDP-N-acetylmuramoylalanine--D-glutamate ligase: murD (BCGMEX_2159c).
* UDP-N-acetylmuramoyl-L-alanyl-gamma-D-glutamyl-L-lysine + D-Alanyl-D-alanine => UDPMurNAc(oyl-L-Ala-D-gamma-Glu-L-Lys-D-Ala-D-Ala). ATP + UDP-N-acetylmuramoyl-L-alanyl-gamma-D-glutamyl-L-lysine + D-Alanyl-D-alanine <=> ADP + Orthophosphate + UDPMurNAc(oyl-L-Ala-D-gamma-Glu-L-Lys-D-Ala-D-Ala) (R04573, EC 6.3.2.10). Catalysed by UDP-N-acetylmuramoyl-tripeptide--D-alanyl-D-alanine ligase: murF (BCGMEX_2161c).
* UDPMurNAc(oyl-L-Ala-D-gamma-Glu-L-Lys-D-Ala-D-Ala) + di-trans,poly-cis-Undecaprenyl phosphate => MurAc(oyl-L-Ala-D-gamma-Glu-L-Lys-D-Ala-D-Ala)-diphospho-undecaprenol. UDPMurNAc(oyl-L-Ala-D-gamma-Glu-L-Lys-D-Ala-D-Ala) + di-trans,poly-cis-Undecaprenyl phosphate <=> UMP + MurAc(oyl-L-Ala-D-gamma-Glu-L-Lys-D-Ala-D-Ala)-diphospho-undecaprenol (R05629, EC 2.7.8.13). Catalysed by phospho-N-acetylmuramoyl-pentapeptide-transferase: mraY (BCGMEX_2160c).
* MurAc(oyl-L-Ala-D-gamma-Glu-L-Lys-D-Ala-D-Ala)-diphospho-undecaprenol => Undecaprenyl-diphospho-N-acetylmuramoyl-(N-acetylglucosamine)-L-alanyl-gamma-D-glutamyl-L-lysyl-D-alanyl-D-alanine. MurAc(oyl-L-Ala-D-gamma-Glu-L-Lys-D-Ala-D-Ala)-diphospho-undecaprenol + UDP-N-acetyl-alpha-D-glucosamine <=> Undecaprenyl-diphospho-N-acetylmuramoyl-(N-acetylglucosamine)-L-alanyl-gamma-D-glutamyl-L-lysyl-D-alanyl-D-alanine + UDP (R05662, EC 2.4.1.227). Catalysed by UDP-N-acetylglucosamine--N-acetylmuramyl-(pentapeptide) pyrophosphoryl-undecaprenol N-acetylglucosamine transferase: murG (BCGMEX_2157c).
* Undecaprenyl-diphospho-N-acetylmuramoyl-(N-acetylglucosamine)-L-alanyl-gamma-D-glutamyl-L-lysyl-D-alanyl-D-alanine => Undecaprenyl-diphospho-N-acetylmuramoyl-(N-acetylglucosamine)-L-alanyl-D-isoglutaminyl-L-lysyl-D-alanyl-D-alanine. ATP + Undecaprenyl-diphospho-N-acetylmuramoyl-(N-acetylglucosamine)-L-alanyl-gamma-D-glutamyl-L-lysyl-D-alanyl-D-alanine + Ammonia <=> ADP + Orthophosphate + Undecaprenyl-diphospho-N-acetylmuramoyl-(N-acetylglucosamine)-L-alanyl-D-isoglutaminyl-L-lysyl-D-alanyl-D-alanine (R05030, EC 6.3.5.13). Catalysed by lipid II isoglutaminyl synthase (glutamine-hydrolysing): cobQ2 (BCGMEX_3774); lipid II isoglutaminyl synthase (glutamine-hydrolysing): BCGMEX_3773.
* UDP-N-acetylmuramoyl-L-alanyl-D-glutamate => UDP-N-acetylmuramoyl-L-alanyl-gamma-D-glutamyl-meso-2,6-diaminopimelate. ATP + UDP-N-acetylmuramoyl-L-alanyl-D-glutamate + meso-2,6-Diaminoheptanedioate <=> ADP + Orthophosphate + UDP-N-acetylmuramoyl-L-alanyl-gamma-D-glutamyl-meso-2,6-diaminopimelate (R02788, EC 6.3.2.13). Catalysed by UDP-N-acetylmuramoyl-L-alanyl-D-glutamate--2,6-diaminopimelate ligase: murE (BCGMEX_2162c).
* UDP-N-acetylmuramoyl-L-alanyl-gamma-D-glutamyl-meso-2,6-diaminopimelate + D-Alanyl-D-alanine => UDP-N-acetylmuramoyl-L-alanyl-D-glutamyl-6-carboxy-L-lysyl-D-alanyl-D-alanine. ATP + UDP-N-acetylmuramoyl-L-alanyl-gamma-D-glutamyl-meso-2,6-diaminopimelate + D-Alanyl-D-alanine <=> ADP + Orthophosphate + UDP-N-acetylmuramoyl-L-alanyl-D-glutamyl-6-carboxy-L-lysyl-D-alanyl-D-alanine (R04617, EC 6.3.2.10). Catalysed by UDP-N-acetylmuramoyl-tripeptide--D-alanyl-D-alanine ligase: murF.
* UDP-N-acetylmuramoyl-L-alanyl-D-glutamyl-6-carboxy-L-lysyl-D-alanyl-D-alanine + di-trans,poly-cis-Undecaprenyl phosphate => Undecaprenyl-diphospho-N-acetylmuramoyl-L-alanyl-D-glutamyl-meso-2,6-diaminopimeloyl-D-alanyl-D-alanine. UDP-N-acetylmuramoyl-L-alanyl-D-glutamyl-6-carboxy-L-lysyl-D-alanyl-D-alanine + di-trans,poly-cis-Undecaprenyl phosphate <=> UMP + Undecaprenyl-diphospho-N-acetylmuramoyl-L-alanyl-D-glutamyl-meso-2,6-diaminopimeloyl-D-alanyl-D-alanine (R05630, EC 2.7.8.13). Catalysed by phospho-N-acetylmuramoyl-pentapeptide-transferase: mraY.
* Undecaprenyl-diphospho-N-acetylmuramoyl-L-alanyl-D-glutamyl-meso-2,6-diaminopimeloyl-D-alanyl-D-alanine => Undecaprenyl-diphospho-N-acetylmuramoyl-(N-acetylglucosamine)-L-alanyl-D-glutamyl-meso-2,6-diaminopimeloyl-D-alanyl-D-alanine. Undecaprenyl-diphospho-N-acetylmuramoyl-L-alanyl-D-glutamyl-meso-2,6-diaminopimeloyl-D-alanyl-D-alanine + UDP-N-acetyl-alpha-D-glucosamine <=> Undecaprenyl-diphospho-N-acetylmuramoyl-(N-acetylglucosamine)-L-alanyl-D-glutamyl-meso-2,6-diaminopimeloyl-D-alanyl-D-alanine + UDP (R05032, EC 2.4.1.227). Catalysed by UDP-N-acetylglucosamine--N-acetylmuramyl-(pentapeptide) pyrophosphoryl-undecaprenol N-acetylglucosamine transferase: murG.
* UDP-N-acetyl-3-(1-carboxyvinyl)-D-glucosamine => UDP-N-acetylmuramate. UDP-N-acetylmuramate + NADP+ <=> UDP-N-acetyl-3-(1-carboxyvinyl)-D-glucosamine + NADPH + H+ (R03192, EC 1.3.1.98). Catalysed by UDP-N-acetylmuramate dehydrogenase: murB.
* D-Alanine <=> D-Alanyl-D-alanine. ATP + 2 D-Alanine <=> ADP + Orthophosphate + D-Alanyl-D-alanine (R01150, EC 6.3.2.4). Catalysed by D-alanine-D-alanine ligase: ddl (BCGMEX_2998c).
* di-trans,poly-cis-Undecaprenyl diphosphate => di-trans,poly-cis-Undecaprenyl phosphate. di-trans,poly-cis-Undecaprenyl diphosphate + H2O <=> di-trans,poly-cis-Undecaprenyl phosphate + Orthophosphate (R05627, EC 3.6.1.27). Catalysed by undecaprenyl-diphosphatase: BCGMEX_2139c.

## Other genes on the map
* rodA (BCGMEX_0017c): Cell division protein FtsW [K03588; EC 2.4.99.28]
* ftsW (BCGMEX_2158c): Cell division protein FtsW [K03588; EC 2.4.99.28]
* pbpB (BCGMEX_2167c): Putative penicillin-binding membrane protein [K03587; EC 3.4.16.4]
* pbpA (BCGMEX_0016c): Penicillin-binding protein [K05364]
* dacB2 (BCGMEX_2927): Putative D-alanyl-D-alanine carboxypeptidase [K07258; EC 3.4.16.4]
* dacB1 (BCGMEX_3398): Putative penicillin-binding protein [K07258; EC 3.4.16.4]
* BCGMEX_3683c: Hypothetical protein [K07259; EC 3.4.16.4, 3.4.21.-]

This pathway is Peptidoglycan biosynthesis - Mycobacterium tuberculosis variant bovis BCG Mexico.
KEGG pathway mbm00550
Class: Metabolism > Glycan biosynthesis and metabolism
